Ascorbate and aldarate metabolism in Brachyspira pilosicoli B2904
Subsystem of Path2Models BMID000000142415, a genome-scale metabolic model of Brachyspira pilosicoli B2904. It holds 5 reactions and 14 genes.
The model assigns no subsystems; reactions are grouped by the KEGG pathway of their KEGG reaction, so a group may be only a fragment of its pathway. Arrows are two-way because the pipeline did not curate directions.

1. UDP-glucose:NAD+ 6-oxidoreductase, EC 1.1.1.22
   H2O + UDP-D-glucose(2-) + 2 NAD(+) ⇌ 3 H(+) + 2 NADH(2-) + UDP-alpha-D-glucuronate(3-)  (intracellular)
   Genes: B2904_orf1655

2. R07671, EC 2.7.1.69
   ascorbate + Protein N(pi)-phospho-L-histidine ⇌ Protein histidine + L-ascorbate-6-phosphate  (intracellular)
   Genes: B2904_orf1022 or B2904_orf1023 or B2904_orf1026 or B2904_orf1805 or B2904_orf2449 or B2904_orf250 or B2904_orf251 or B2904_orf254 or B2904_orf255 or B2904_orf256

3. R07677, EC 3.1.1.-
   H2O + L-ascorbate-6-phosphate ⇌ H(+) + 3-dehydro-L-gulonate 6-phosphate  (intracellular)
   Genes: B2904_orf1024

4. 3-dehydro-L-gulonate-6-phosphate carboxy-lyase, EC 4.1.1.85
   H(+) + 3-dehydro-L-gulonate 6-phosphate ⇌ L-xylulose 5-phosphate(2-) + CO(2)  (intracellular)
   Genes: B2904_orf1019

5. L-ribulose-5-phosphate 3-epimerase, EC 5.-.-.-, 5.1.3.1, 5.1.3.22
   L-xylulose 5-phosphate(2-) ⇌ L-ribulose 5-phosphate(2-)  (intracellular)
   Genes: B2904_orf1021